One subsystem of GCA_900537995.1 (dienerlab/2026_strain_course), a genome-scale metabolic model of an organism or community that the file does not name: 80 reactions and 6 genes.

- ATP + H2CO3 + Propionyl-CoA → Phosphate + H+ + ADP + D-methylmalonyl-CoA in the cytosol. Propanoyl-CoA:carbon-dioxide ligase (ADP-forming) (EC 6.4.1.3), encoded by LR027880_1_2073.
- H+ + NADH + (2E)-Dodecenoyl-[acp] → NAD + Dodecanoyl-ACP in the cytosol. Dodecanoyl-[acyl-carrier protein]:malonyl-CoA C-acyltransferase(decarboxylating, oxoacyl- and enoyl-reducing) (EC 1.3.1.9), encoded by LR027880_1_310.
- H+ + Dodecanoyl-ACP + Malonyl-acyl-carrierprotein- → CO2 + 3-oxotetradecanoyl-acp + ACP in the cytosol. dodecanoyl-[acyl-carrier-protein]:malonyl-[acyl-carrier-protein] C-acyltransferase (decarboxylating) (EC 2.3.1.179, 2.3.1.41), encoded by LR027880_1_312 or LR027880_1_313 or LR027880_1_316.
- NADP + HMA ⇌ H+ + NADPH + 3-oxotetradecanoyl-acp in the cytosol. (3R)-3-Hydroxytetradecanoyl-[acyl-carrier-protein]:NADP+ oxidoreductase (EC 1.1.1.100), encoded by LR027880_1_312.
- Acetyl-CoA + ACP ⇌ CoA + Acetyl-ACP in the cytosol. acetyl-CoA:[acyl-carrier-protein] S-acetyltransferase (EC 2.3.1.180), encoded by LR027880_1_312 or LR027880_1_316.
- H+ + Malonyl-acyl-carrierprotein- + Acetyl-ACP → CO2 + Acetoacetyl-ACP + ACP in the cytosol. Acyl-[acyl-carrier-protein]:malonyl-[acyl-carrier-protein] C-acyltransferase (decarboxylating) (EC 2.3.1.179, 2.3.1.41), encoded by LR027880_1_312 or LR027880_1_313 or LR027880_1_316.
- NADP + (R)-3-Hydroxybutanoyl-[acyl-carrier protein] ⇌ H+ + NADPH + Acetoacetyl-ACP in the cytosol. (3R)-3-Hydroxybutanoyl-[acyl-carrier protein]:NADP+ oxidoreductase (EC 1.1.1.100), encoded by LR027880_1_312.
- Malonyl-CoA + ACP → CoA + Malonyl-acyl-carrierprotein- in the cytosol. Malonyl-CoA:[acyl-carrier-protein] S-malonyltransferase (EC 2.3.1.39), encoded by LR027880_1_311 or LR027880_1_312.
- H+ + Octanoyl-ACP + Malonyl-acyl-carrierprotein- → CO2 + 3-oxodecanoyl-acp + ACP in the cytosol. Octanoyl-[acyl-carrier protein]:malonyl-[acyl-carrier-protein] C-acyltransferase (decarboxylating) (EC 2.3.1.179, 2.3.1.41), encoded by LR027880_1_312 or LR027880_1_313 or LR027880_1_316.
- H+ + NADPH + 3-oxodecanoyl-acp → NADP + (R)-3-Hydroxydecanoyl-[acyl-carrier protein] in the cytosol. (3R)-3-Hydroxydecanoyl-[acyl-carrier-protein]:NADP+ oxidoreductase (EC 1.1.1.100), encoded by LR027880_1_312.
- (R)-3-Hydroxydecanoyl-[acyl-carrier protein] ⇌ H2O + (2E)-Decenoyl-[acp] in the cytosol. (3R)-3-Hydroxybutanoyl-[acyl-carrier-protein] hydro-lyase (EC 2.3.1.85, 2.3.1.86), encoded by LR027880_1_312.
- H+ + NADH + (2E)-Decenoyl-[acp] → NAD + Decanoyl-ACP in the cytosol. Decanoyl-[acyl-carrier protein]:malonyl-CoA C-acyltransferase(decarboxylating, oxoacyl- and enoyl-reducing) (EC 1.3.1.9), encoded by LR027880_1_310.
- H+ + Decanoyl-ACP + Malonyl-acyl-carrierprotein- → CO2 + 3-oxododecanoyl-acp + ACP in the cytosol. Decanoyl-[acyl-carrier protein]:malonyl-[acyl-carrier-protein] C-acyltransferase (decarboxylating) (EC 2.3.1.179, 2.3.1.41), encoded by LR027880_1_312 or LR027880_1_313 or LR027880_1_316.
- NADP + D-3-Hydroxydodecanoyl-[acp] ⇌ H+ + NADPH + 3-oxododecanoyl-acp in the cytosol. (3R)-3-Hydroxydodecanoyl-[acyl-carrier-protein]:NADP+ oxidoreductase (EC 1.1.1.100), encoded by LR027880_1_312.
- H+ + Myristoyl-ACP + Malonyl-acyl-carrierprotein- → CO2 + 3-oxohexadecanoyl-acp + ACP in the cytosol. Tetradecanoyl-[acyl-carrier protein]:malonyl-[acyl-carrier-protein] C-acyltransferase (decarboxylating) (EC 2.3.1.179, 2.3.1.41), encoded by LR027880_1_312 or LR027880_1_313 or LR027880_1_316.
- NADP + R-3-hydroxypalmitoyl-acyl-carrierprotein- ⇌ H+ + NADPH + 3-oxohexadecanoyl-acp in the cytosol. (3R)-3-Hydroxypalmitoyl-[acyl-carrier-protein]:NADP+ oxidoreductase (EC 1.1.1.100), encoded by LR027880_1_312.
- H+ + Butyryl-ACP + Malonyl-acyl-carrierprotein- → CO2 + 3-Oxohexanoyl-[acp] + ACP in the cytosol. butyryl-[acyl-carrier protein]:malonyl-[acyl-carrier-protein] C-acyltransferase (decarboxylating) (EC 2.3.1.179, 2.3.1.41), encoded by LR027880_1_312 or LR027880_1_313 or LR027880_1_316.
- NADP + D-3-Hydroxyhexanoyl-[acp] ⇌ H+ + NADPH + 3-Oxohexanoyl-[acp] in the cytosol. (3R)-3-Hydroxyhexanoyl-[acyl-carrier-protein]:NADP+ oxidoreductase (EC 1.1.1.100), encoded by LR027880_1_312.
- H+ + Hexanoyl-ACP + Malonyl-acyl-carrierprotein- → CO2 + 3-oxooctanoyl-acp + ACP in the cytosol. hexanoyl-[acyl-carrier protein]:malonyl-[acyl-carrier-protein] C-acyltransferase (decarboxylating) (EC 2.3.1.179, 2.3.1.41), encoded by LR027880_1_312 or LR027880_1_313 or LR027880_1_316.
- NADP + (R)-3-Hydroxyoctanoyl-[acyl-carrier protein] ⇌ H+ + NADPH + 3-oxooctanoyl-acp in the cytosol. (3R)-3-Hydroxyoctanoyl-[acyl-carrier-protein]:NADP+ oxidoreductase (EC 1.1.1.100), encoded by LR027880_1_312.
- H+ + Malonyl-acyl-carrierprotein- + cis-dec-3-enoyl-[acyl-carrier protein] → CO2 + ACP + 3-oxo-cis-dodec-5-enoyl-[acyl-carrier protein] in the cytosol. 3-oxoacyl-[acyl-carrier-protein] synthase (n-C12:1) (EC 2.3.1.179, 2.3.1.41), encoded by LR027880_1_313.
- H+ + NADPH + 3-oxo-cis-dodec-5-enoyl-[acyl-carrier protein] ⇌ NADP + (R)-3-hydroxy-cis-dodec-5-enoyl-[acyl-carrier protein] in the cytosol. 3-oxoacyl-[acyl-carrier-protein] reductase (n-C12:1) (EC 1.1.1.100), encoded by LR027880_1_312.
- (R)-3-hydroxy-cis-dodec-5-enoyl-[acyl-carrier protein] → H2O + trans-3-cis-5-dodecenoyl-[acyl-carrier protein] in the cytosol. 3-hydroxyacyl-[acyl-carrier-protein] dehydratase (n-C12:1) (EC 4.2.1.59), no gene assigned.
- H+ + NADH + trans-3-cis-5-dodecenoyl-[acyl-carrier protein] ⇌ NAD + cis-dodec-5-enoyl-[acyl-carrier protein] in the cytosol. enoyl-[acyl-carrier-protein] reductase (NADH) (n-C12:1) (EC 1.3.1.9), encoded by LR027880_1_310.
- H+ + Malonyl-acyl-carrierprotein- + cis-dodec-5-enoyl-[acyl-carrier protein] → CO2 + ACP + 3-oxo-cis-myristol-7-eoyl-[acyl-carrier protein] in the cytosol. 3-oxoacyl-[acyl-carrier-protein] synthase (n-C14:1) (EC 2.3.1.179, 2.3.1.41), encoded by LR027880_1_313.
- H+ + NADPH + 3-oxo-cis-myristol-7-eoyl-[acyl-carrier protein] ⇌ NADP + (R)-3-hydroxy-cis-myristol-7-eoyl-[acyl-carrier protein] in the cytosol. 3-oxoacyl-[acyl-carrier-protein] reductase (n-C14:1) (EC 1.1.1.100), encoded by LR027880_1_312.
- (R)-3-hydroxy-cis-myristol-7-eoyl-[acyl-carrier protein] → H2O + trans-3-cis-7-myristoleoyl-[acyl-carrier protein] in the cytosol. 3-hydroxyacyl-[acyl-carrier-protein] dehydratase (n-C14:1) (EC 4.2.1.59), no gene assigned.
- H+ + NADH + trans-3-cis-7-myristoleoyl-[acyl-carrier protein] ⇌ NAD + Tetradecenoyl-ACP in the cytosol. enoyl-[acyl-carrier-protein] reductase (NADH) (n-C14:1) (EC 1.3.1.9), encoded by LR027880_1_310.
- H+ + Malonyl-acyl-carrierprotein- + Tetradecenoyl-ACP → CO2 + ACP + 3-oxo-cis-palm-9-eoyl-[acyl-carrier protein] in the cytosol. 3-oxoacyl-[acyl-carrier-protein] synthase (n-C16:1) (EC 2.3.1.179, 2.3.1.41), encoded by LR027880_1_313.
- H+ + NADPH + 3-oxo-cis-palm-9-eoyl-[acyl-carrier protein] ⇌ NADP + (R)-3-hydroxy-cis-palm-9-eoyl-[acyl-carrier protein] in the cytosol. 3-oxoacyl-[acyl-carrier-protein] reductase (n-C16:1) (EC 1.1.1.100), encoded by LR027880_1_312.
- (R)-3-hydroxy-cis-palm-9-eoyl-[acyl-carrier protein] → H2O + trans-3-cis-9-palmitoleoyl-[acyl-carrier protein] in the cytosol. 3-hydroxyacyl-[acyl-carrier-protein] dehydratase (n-C16:1) (EC 4.2.1.59), no gene assigned.
- H+ + NADH + trans-3-cis-9-palmitoleoyl-[acyl-carrier protein] ⇌ NAD + Hexadecenoyl-ACP in the cytosol. enoyl-[acyl-carrier-protein] reductase (NADH) (n-C16:1) (EC 1.3.1.9), encoded by LR027880_1_310.
- H+ + Malonyl-acyl-carrierprotein- + Hexadecenoyl-ACP → CO2 + ACP + 3-oxo-cis-vacc-11-enoyl-[acyl-carrier protein] in the cytosol. 3-oxoacyl-[acyl-carrier-protein] synthase (n-C18:1) (EC 2.3.1.179, 2.3.1.41), encoded by LR027880_1_313.
- H+ + NADPH + 3-oxo-cis-vacc-11-enoyl-[acyl-carrier protein] ⇌ NADP + (R)-3-hydroxy-cis-vacc-11-enoyl-[acyl-carrier protein] in the cytosol. 3-oxoacyl-[acyl-carrier-protein] reductase (n-C18:1) (EC 1.1.1.100), encoded by LR027880_1_312.
- (R)-3-hydroxy-cis-vacc-11-enoyl-[acyl-carrier protein] → H2O + trans-3-cis-11-vacceoyl-[acyl-carrier protein] in the cytosol. 3-hydroxyacyl-[acyl-carrier-protein] dehydratase (n-C18:1) (EC 4.2.1.59), no gene assigned.
- H+ + NADH + trans-3-cis-11-vacceoyl-[acyl-carrier protein] ⇌ NAD + Octadecenoyl-ACP in the cytosol. enoyl-[acyl-carrier-protein] reductase (NADH) (n-C18:1) (EC 1.3.1.9), encoded by LR027880_1_310.
- H+ + Malonyl-acyl-carrierprotein- + Palmitoyl-ACP → CO2 + ACP + 3-Oxooctadecanoyl-[acyl-carrier protein] in the cytosol. 3-oxoacyl-[acyl-carrier-protein] synthase (n-C18:0) (EC 2.3.1.179, 2.3.1.41), encoded by LR027880_1_313.
- H+ + NADPH + 3-Oxooctadecanoyl-[acyl-carrier protein] ⇌ NADP + R-3-Hydroxyoctadecanoyl-acyl-carrierprotein- in the cytosol. 3-oxoacyl-[acyl-carrier-protein] reductase (n-C18:0) (EC 1.1.1.100), encoded by LR027880_1_312.
- R-3-Hydroxyoctadecanoyl-acyl-carrierprotein- → H2O + trans-octadec-2-enoyl-[acyl-carrier protein] in the cytosol. 3-hydroxyacyl-[acyl-carrier-protein] dehydratase (n-C18:0) (EC 4.2.1.59), no gene assigned.
- 12 H+ + 8 NADPH + 4 Malonyl-acyl-carrierprotein- + Iso-C6:0 ACP → 4 H2O + 4 CO2 + 8 NADP + 4 ACP + Iso-C14:0 ACP in the cytosol. b-ketoacyl synthetase (Iso-C14:0) (EC 2.3.1.179, 2.3.1.41), encoded by LR027880_1_313.
- 12 H+ + 8 NADPH + 4 Malonyl-acyl-carrierprotein- + Iso-C7:0 ACP → 4 H2O + 4 CO2 + 8 NADP + 4 ACP + iso-C15:0 ACP in the cytosol. b-ketoacyl synthetase (Iso-C15:0) (EC 2.3.1.179, 2.3.1.41), encoded by LR027880_1_313.
- 15 H+ + 10 NADPH + 5 Malonyl-acyl-carrierprotein- + Fatty Acid (n-C5:0 ACP) → 5 H2O + 5 CO2 + 10 NADP + 5 ACP + pentadecanoyl-ACP (n-C15:0ACP) in the cytosol. b-ketoacyl synthetase (C15:0) (EC 2.3.1.179, 2.3.1.41), encoded by LR027880_1_313.
- 15 H+ + 10 NADPH + 5 Malonyl-acyl-carrierprotein- + Iso-C6:0 ACP → 5 H2O + 5 CO2 + 10 NADP + 5 ACP + Iso-C16:0 ACP in the cytosol. b-ketoacyl synthetase (Iso-C16:0) (EC 2.3.1.179, 2.3.1.41), encoded by LR027880_1_313.
- 18 H+ + 12 NADPH + 6 Malonyl-acyl-carrierprotein- + Fatty Acid (n-C5:0 ACP) → 6 H2O + 6 CO2 + 12 NADP + 6 ACP + heptadecanoyl-ACP (n-C17:0ACP) in the cytosol. b-ketoacyl synthetase (C17:0) (EC 2.3.1.179, 2.3.1.41), encoded by LR027880_1_313.
- H+ + Malonyl-acyl-carrierprotein- → CO2 + Acetyl-ACP in the cytosol. MALONYL-ACPDECARBOX-RXN (EC 2.3.1.179, 2.3.1.41), encoded by LR027880_1_313.
- (R)-3-Hydroxybutanoyl-[acyl-carrier protein] → H2O + But-2-enoyl-[acyl-carrier protein] in the cytosol. (3R)-3-Hydroxybutanoyl-[acyl-carrier-protein] hydro-lyase (EC 4.2.1.59), no gene assigned.
- H+ + NADH + But-2-enoyl-[acyl-carrier protein] → NAD + Butyryl-ACP in the cytosol. Butyryl-[acyl-carrier protein]:malonyl-CoA C-acyltransferase(decarboxylating, oxoacyl- and enoyl-reducing) (EC 1.3.1.9), encoded by LR027880_1_310.
- (R)-3-Hydroxyacyl-[acyl-carrier protein] ⇌ H2O + But-2-enoyl-[acyl-carrier protein] in the cytosol. 3-hydroxyacyl-[acyl-carrier-protein] dehydratase (n-C4:0) (EC 4.2.1.59), no gene assigned.
- D-3-Hydroxyhexanoyl-[acp] ⇌ H2O + (2E)-Hexenoyl-[acp] in the cytosol. (3R)-3-Hydroxybutanoyl-[acyl-carrier-protein] hydro-lyase (EC 2.3.1.85, 2.3.1.86), encoded by LR027880_1_312.
- H+ + NADH + (2E)-Hexenoyl-[acp] → NAD + Hexanoyl-ACP in the cytosol. Hexanoyl-[acyl-carrier protein]:malonyl-CoA C-acyltransferase(decarboxylating, oxoacyl- and enoyl-reducing) (EC 1.3.1.9), encoded by LR027880_1_310.
- R-3-hydroxypalmitoyl-acyl-carrierprotein- ⇌ H2O + (2E)-Hexadecenoyl-[acp] in the cytosol. (3R)-3-Hydroxypalmitoyl-[acyl-carrier-protein] hydro-lyase (EC 2.3.1.85, 2.3.1.86), encoded by LR027880_1_312.
- H+ + NADH + (2E)-Hexadecenoyl-[acp] → NAD + hexadecanoyl-acp in the cytosol. Hexadecanoyl-[acyl-carrier protein]:malonyl-CoA C-acyltransferase(decarboxylating, oxoacyl- and enoyl-reducing) (EC 1.3.1.9), encoded by LR027880_1_310.
- H+ + NADH + (2E)-Hexadecenoyl-[acp] → NAD + Palmitoyl-ACP in the cytosol. trans hexadecenoyl-[acp] reductase (EC 1.3.1.9), encoded by LR027880_1_310.
- (R)-3-Hydroxyoctanoyl-[acyl-carrier protein] → H2O + (2E)-Octenoyl-[acp] in the cytosol. (3R)-3-Hydroxybutanoyl-[acyl-carrier-protein] hydro-lyase (EC 2.3.1.85, 2.3.1.86), encoded by LR027880_1_312.
- H+ + NADH + (2E)-Octenoyl-[acp] → NAD + Octanoyl-ACP in the cytosol. Octanoyl-[acyl-carrier protein]:malonyl-CoA C-acyltransferase(decarboxylating, oxoacyl- and enoyl-reducing) (EC 1.3.1.9), encoded by LR027880_1_310.
- HMA ⇌ H2O + (2E)-Tetradecenoyl-[acp] in the cytosol. (3R)-3-Hydroxypalmitoyl-[acyl-carrier-protein] hydro-lyase (EC 2.3.1.85, 2.3.1.86), encoded by LR027880_1_312.
- H+ + NADH + (2E)-Tetradecenoyl-[acp] → NAD + Myristoyl-ACP in the cytosol. Tetradecanoyl-[acyl-carrier protein]:malonyl-CoA C-acyltransferase(decarboxylating, oxoacyl- and enoyl-reducing) (EC 1.3.1.9), encoded by LR027880_1_310.
- H+ + NADPH + 4-methyl-3-oxo-hexanoyl-ACP ⇌ NADP + 4-methyl-3-hydroxy-hexanoyl-ACP in the cytosol. 4-methyl-3-oxo-hexanoyl-ACP:NADP+ oxidoreductase (EC 1.1.1.100), encoded by LR027880_1_312.
- H+ + NADPH + 6-methyl-3-oxo-octanoyl-ACP ⇌ NADP + 6-methyl-3-hydroxy-octanoyl-ACP in the cytosol. 6-methyl-3-oxo-octanoyl-ACP:NADP+ oxidoreductase (EC 1.1.1.100), encoded by LR027880_1_312.
- H+ + NADPH + 8-methyl-3-oxo-decanoyl-ACP ⇌ NADP + 8-methyl-3-hydroxy-decanoyl-ACP in the cytosol. 8-methyl-3-oxo-decanoyl-ACP:NADP+ oxidoreductase (EC 1.1.1.100), encoded by LR027880_1_312.
- H+ + NADPH + 10-methyl-3-oxo-dodecanoyl-ACP ⇌ NADP + 10-methyl-3-hydroxy-dodecanoyl-ACP in the cytosol. 10-methyl-3-oxo-dodecanoyl-ACP:NADP+ oxidoreductase (EC 1.1.1.100), encoded by LR027880_1_312.
- H+ + NADPH + 12-methyl-3-oxo-tetra-decanoyl-ACP ⇌ NADP + 12-methyl-3-hydroxy-tetra-decanoyl-ACP in the cytosol. 12-methyl-3-oxo-tetra-decanoyl-ACP:NADP+ oxidoreductase (EC 1.1.1.100), encoded by LR027880_1_312.
- H+ + NADPH + 14-methyl-3-oxo-hexa-decanoyl-ACP ⇌ NADP + 14-methyl-3-hydroxy-hexa-decanoyl-ACP in the cytosol. 14-methyl-3-oxo-hexa-decanoyl-ACP:NADP+ oxidoreductase (EC 1.1.1.100), encoded by LR027880_1_312.
- H+ + NADPH + 5-methyl-3-oxo-hexanoyl-ACP ⇌ NADP + 5-methyl-3-hydroxy-hexanoyl-ACP in the cytosol. 5-methyl-3-oxo-hexanoyl-ACP:NADP+ oxidoreductase (EC 1.1.1.100), encoded by LR027880_1_312.
- H+ + NADPH + 7-methyl-3-oxo-octanoyl-ACP ⇌ NADP + 7-methyl-3-hydroxy-octanoyl-ACP in the cytosol. 7-methyl-3-oxo-octanoyl-ACP:NADP+ oxidoreductase (EC 1.1.1.100), encoded by LR027880_1_312.
- H+ + NADPH + 9-methyl-3-oxo-decanoyl-ACP ⇌ NADP + 9-methyl-3-hydroxy-decanoyl-ACP in the cytosol. 9-methyl-3-oxo-decanoyl-ACP:NADP+ oxidoreductase (EC 1.1.1.100), encoded by LR027880_1_312.
- H+ + NADPH + 11-methyl-3-oxo-dodecanoyl-ACP ⇌ NADP + 11-methyl-3-hydroxy-dodecanoyl-ACP in the cytosol. 11-methyl-3-oxo-dodecanoyl-ACP:NADP+ oxidoreductase (EC 1.1.1.100), encoded by LR027880_1_312.
- H+ + NADPH + 13-methyl-3-oxo-tetra-decanoyl-ACP ⇌ NADP + 13-methyl-3-hydroxy-tetra-decanoyl-ACP in the cytosol. 13-methyl-3-oxo-tetra-decanoyl-ACP:NADP+ oxidoreductase (EC 1.1.1.100), encoded by LR027880_1_312.
- H+ + NADPH + 15-methyl-3-oxo-hexa-decanoyl-ACP ⇌ NADP + 15-methyl-3-hydroxy-hexa-decanoyl-ACP in the cytosol. 15-methyl-3-oxo-hexa-decanoyl-ACP:NADP+ oxidoreductase (EC 1.1.1.100), encoded by LR027880_1_312.
- H+ + NADPH + 4-methyl-3-oxo-pentanoyl-ACP ⇌ NADP + 4-methyl-3-hydroxy-pentanoyl-ACP in the cytosol. 4-methyl-3-oxo-pentanoyl-ACP:NADP+ oxidoreductase (EC 1.1.1.100), encoded by LR027880_1_312.
- H+ + NADPH + 6-methyl-3-oxo-heptanoyl-ACP ⇌ NADP + 6-methyl-3-hydroxy-heptanoyl-ACP in the cytosol. 6-methyl-3-oxo-heptanoyl-ACP:NADP+ oxidoreductase (EC 1.1.1.100), encoded by LR027880_1_312.
- H+ + NADPH + 8-methyl-3-oxo-nonanoyl-ACP ⇌ NADP + 8-methyl-3-hydroxy-nonanoyl-ACP in the cytosol. 8-methyl-3-oxo-nonanoyl-ACP:NADP+ oxidoreductase (EC 1.1.1.100), encoded by LR027880_1_312.
- H+ + NADPH + 10-methyl-3-oxo-undecanoyl-ACP ⇌ NADP + 10-methyl-3-hydroxy-undecanoyl-ACP in the cytosol. 10-methyl-3-oxo-undecanoyl-ACP:NADP+ oxidoreductase (EC 1.1.1.100), encoded by LR027880_1_312.
- H+ + NADPH + 12-methyl-3-oxo-tridecanoyl-ACP ⇌ NADP + 12-methyl-3-hydroxy-tridecanoyl-ACP in the cytosol. 12-methyl-3-oxo-tridecanoyl-ACP:NADP+ oxidoreductase (EC 1.1.1.100), encoded by LR027880_1_312.
- H+ + NADPH + 14-methyl-3-oxo-pentadecanoyl-ACP ⇌ NADP + 14-methyl-3-hydroxy-pentadecanoyl-ACP in the cytosol. 14-methyl-3-oxo-pentadecanoyl-ACP:NADP+ oxidoreductase (EC 1.1.1.100), encoded by LR027880_1_312.
- H+ + NADPH + 3-Oxooctodecanoyl-ACP ⇌ NADP + 3-Hydroxyoctodecanoyl-ACP in the cytosol. 3-Hydroxyoctodecanoyl-ACP:NADP+ oxidoreductase (EC 1.1.1.100), encoded by LR027880_1_312.
- H+ + NADH + trans-2,3-Dehydroacyl-[acyl-carrier protein] → NAD + Acyl-[acyl-carrier protein] in the cytosol. acyl-[acyl-carrier-protein]:NAD+ oxidoreductase (EC 1.3.1.9), encoded by LR027880_1_310.
- R-3-hydroxypalmitoyl-acyl-carrierprotein- ⇌ H2O + 2-Hexadecenoyl-[acyl-carrier protein] in the cytosol. (3R)-3-Hydroxypalmitoyl-[acyl-carrier protein] hydro-lyase (EC 4.2.1.59), no gene assigned.
- H+ + NADH + (2E)-Octadecenoyl-[acp] → NAD + Stearoyl-[acyl-carrier protein] in the cytosol. rxn07579 (EC 1.3.1.9), encoded by LR027880_1_310.
- 4 H+ + ATP + H2CO3 + Butyryl-CoA → Phosphate + ADP + Ethylmalonyl-CoA in the cytosol. butanoyl-CoA:carbon-dioxide ligase (ADP-forming) (EC 6.4.1.3), encoded by LR027880_1_2073.

Genes: LR027880_1_2073, LR027880_1_310, LR027880_1_312, LR027880_1_313, LR027880_1_316, LR027880_1_311

Subsystem: mycolate biosynthesis